SRR9275157.asm1 (Gibbons-Lab/2021_microbiome_course_data): Transport, ABC system
Organism: an organism or community that the file does not name
5 reactions and 4 genes.
The model file names no subsystems; reactions are grouped by the subsystem or pathway that their identifiers have in BiGG, VMH, KEGG or MetaCyc, so a group may be only a fragment of its pathway.

- 4-Aminobutanoate [periplasm] + ATP [cytosol] + H2O [cytosol] -> 4-Aminobutanoate [cytosol] + ADP [cytosol] + H+ [cytosol] + Phosphate [cytosol]. GABA transport via ABC system  periplasm, encoded by k141_61_3.
- ATP [cytosol] + L-Carnosine [periplasm] + H2O [cytosol] -> ADP [cytosol] + L-Carnosine [cytosol] + H+ [cytosol] + Phosphate [cytosol]. Carnosine transport via ABC system  periplasm, no gene assigned.
- ATP [cytosol] + H2O [cytosol] + Phenylacetaldehyde [periplasm] -> ADP [cytosol] + H+ [cytosol] + Phenylacetaldehyde [cytosol] + Phosphate [cytosol]. Phenylacetaldehyde transport via ABC system  periplasm, encoded by k141_76_36.
- ATP [cytosol] + H2O [cytosol] + Phenethylamine [periplasm] -> ADP [cytosol] + H+ [cytosol] + Phenethylamine [cytosol] + Phosphate [cytosol]. Phenyl ethylamine transport via ABC system  periplasm, encoded by k141_76_36.
- ATP [cytosol] + H2O [cytosol] + Siroheme [periplasm] -> ADP [cytosol] + H+ [cytosol] + Phosphate [cytosol] + Siroheme [cytosol]. Siroheme transport via ABC system  periplasm to cytosol, encoded by k141_160_77 and k141_172_25.

Genes: k141_61_3, k141_76_36, k141_160_77, k141_172_25